A KEGG organism pathway
Organism: Photorhabdus asymbiotica (Prokaryotes > Bacteria > Enterobacteria > Photorhabdus)
Projected from a reference pathway through KEGG orthologs, so not all of it need apply to this organism.

Reaction sequence 1:
1. Pyruvate => (S)-2-Acetolactate. (S)-2-Acetolactate + CO2 <=> 2 Pyruvate (R00226, EC 2.2.1.6). Catalysed by acetolactate synthase I/II/III large subunit: ilvI (PAU_01101), ilvG (PAU_04165); acetolactate synthase I/III small subunit: ilvH (PAU_01102); acetolactate synthase II small subunit: ilvM (PAU_04164).
2. (S)-2-Acetolactate <=> 3-Hydroxy-3-methyl-2-oxobutanoic acid (R05071, EC 1.1.1.86). Catalysed by ketol-acid reductoisomerase: ilvC (PAU_04148).
3. 3-Hydroxy-3-methyl-2-oxobutanoic acid => (R)-2,3-Dihydroxy-3-methylbutanoate. (R)-2,3-Dihydroxy-3-methylbutanoate + NADP+ <=> 3-Hydroxy-3-methyl-2-oxobutanoic acid + NADPH + H+ (R04440, EC 1.1.1.86). Catalysed by ketol-acid reductoisomerase: ilvC.
  Alternative to steps 2-3: (S)-2-Acetolactate => (R)-2,3-Dihydroxy-3-methylbutanoate. (R)-2,3-Dihydroxy-3-methylbutanoate + NADP+ <=> (S)-2-Acetolactate + NADPH + H+ (R04439, EC 1.1.1.86). Catalysed by ketol-acid reductoisomerase: ilvC.
4. (R)-2,3-Dihydroxy-3-methylbutanoate => 3-Methyl-2-oxobutanoic acid. (R)-2,3-Dihydroxy-3-methylbutanoate <=> 3-Methyl-2-oxobutanoic acid + H2O (R04441, EC 4.2.1.9). Catalysed by dihydroxy-acid dehydratase: ilvD (PAU_04162).
5. 3-Methyl-2-oxobutanoic acid <=> L-Valine. L-Valine + 2-Oxoglutarate <=> 3-Methyl-2-oxobutanoic acid + L-Glutamate (R01214, EC 2.6.1.42). Catalysed by branched-chain amino acid aminotransferase: ilvE (PAU_04163).
6. New starting compound: 2-Oxobutanoate => (S)-2-Aceto-2-hydroxybutanoate. Pyruvate + 2-Oxobutanoate <=> (S)-2-Aceto-2-hydroxybutanoate + CO2 (R08648, EC 2.2.1.6). Catalysed by acetolactate synthase I/II/III large subunit: ilvI, ilvG; acetolactate synthase I/III small subunit: ilvH; acetolactate synthase II small subunit: ilvM.
7. (S)-2-Aceto-2-hydroxybutanoate <=> (R)-3-Hydroxy-3-methyl-2-oxopentanoate (R05069, EC 1.1.1.86). Catalysed by ketol-acid reductoisomerase: ilvC.
8. (R)-3-Hydroxy-3-methyl-2-oxopentanoate => (R)-2,3-Dihydroxy-3-methylpentanoate. (R)-2,3-Dihydroxy-3-methylpentanoate + NADP+ <=> (R)-3-Hydroxy-3-methyl-2-oxopentanoate + NADPH + H+ (R05068, EC 1.1.1.86). Catalysed by ketol-acid reductoisomerase: ilvC.
9. (R)-2,3-Dihydroxy-3-methylpentanoate => (S)-3-Methyl-2-oxopentanoic acid. (R)-2,3-Dihydroxy-3-methylpentanoate <=> (S)-3-Methyl-2-oxopentanoic acid + H2O (R05070, EC 4.2.1.9). Catalysed by dihydroxy-acid dehydratase: ilvD.
10. (S)-3-Methyl-2-oxopentanoic acid <=> L-Isoleucine. L-Isoleucine + 2-Oxoglutarate <=> (S)-3-Methyl-2-oxopentanoic acid + L-Glutamate (R02199, EC 2.6.1.42). Catalysed by branched-chain amino acid aminotransferase: ilvE.

Reaction sequence 2:
1. Oxaloacetate + Acetyl-CoA => Citrate. Citrate + CoA <=> Acetyl-CoA + H2O + Oxaloacetate (R00351, EC 2.3.3.1, 2.3.3.5). Catalysed by citrate synthase: gltA (PAU_02979); 2-methylcitrate synthase: prpC (PAU_01235).
2. Citrate => Isocitrate. Citrate <=> cis-Aconitate + H2O (R01325, EC 4.2.1.3). Catalysed by aconitate hydratase: acnA (PAU_02077); aconitate hydratase 2 / 2-methylisocitrate dehydratase: acnB (PAU_01141). Then: Isocitrate <=> cis-Aconitate + H2O (R01900, EC 4.2.1.3). Catalysed by aconitate hydratase: acnA; aconitate hydratase 2 / 2-methylisocitrate dehydratase: acnB. Alternatively: Citrate <=> Isocitrate (R01324, EC 4.2.1.3). Catalysed by aconitate hydratase: acnA; aconitate hydratase 2 / 2-methylisocitrate dehydratase: acnB.
3. Isocitrate => 2-Oxoglutarate. Isocitrate + NADP+ <=> Oxalosuccinate + NADPH + H+ (R01899, EC 1.1.1.42). Catalysed by isocitrate dehydrogenase: icdA (PAU_01740). Then: Oxalosuccinate <=> 2-Oxoglutarate + CO2 (R00268, EC 1.1.1.42). Catalysed by isocitrate dehydrogenase: icdA. Alternatively: Isocitrate + NADP+ <=> 2-Oxoglutarate + CO2 + NADPH + H+ (R00267, EC 1.1.1.42). Catalysed by isocitrate dehydrogenase: icdA.

Reaction sequence 3:
1. L-Glutamate => N-Acetyl-L-glutamate. Acetyl-CoA + L-Glutamate <=> CoA + N-Acetyl-L-glutamate (R00259, EC 2.3.1.1). Catalysed by amino-acid N-acetyltransferase: argA (PAU_00593).
2. N-Acetyl-L-glutamate => N-Acetyl-L-glutamate 5-phosphate. ATP + N-Acetyl-L-glutamate <=> ADP + N-Acetyl-L-glutamate 5-phosphate (R02649, EC 2.7.2.8). Catalysed by acetylglutamate kinase: argB (PAU_04236).
3. N-Acetyl-L-glutamate 5-phosphate => N-Acetyl-L-glutamate 5-semialdehyde. N-Acetyl-L-glutamate 5-semialdehyde + Orthophosphate + NADP+ <=> N-Acetyl-L-glutamate 5-phosphate + NADPH + H+ (R03443, EC 1.2.1.38). Catalysed by N-acetyl-gamma-glutamyl-phosphate reductase: argC (PAU_04237).
4. N-Acetyl-L-glutamate 5-semialdehyde => N-Acetylornithine. N-Acetylornithine + 2-Oxoglutarate <=> N-Acetyl-L-glutamate 5-semialdehyde + L-Glutamate (R02283, EC 2.6.1.11). Catalysed by acetylornithine/N-succinyldiaminopimelate aminotransferase: argD (PAU_00305).
5. N-Acetylornithine => L-Ornithine. N-Acetylornithine + H2O <=> Acetate + L-Ornithine (R00669, EC 3.5.1.16). Catalysed by acetylornithine deacetylase: argE (PAU_04238).

Reaction sequence 4:
1. 3-Methyl-2-oxobutanoic acid + Acetyl-CoA => alpha-Isopropylmalate. alpha-Isopropylmalate + CoA <=> Acetyl-CoA + 3-Methyl-2-oxobutanoic acid + H2O (R01213, EC 2.3.3.13). Catalysed by 2-isopropylmalate synthase: leuA (PAU_01097).
2. alpha-Isopropylmalate => (2R,3S)-3-Isopropylmalate. alpha-Isopropylmalate <=> 2-Isopropylmaleate + H2O (R03968, EC 4.2.1.33). Catalysed by 3-isopropylmalate/(R)-2-methylmalate dehydratase large subunit: leuC (PAU_01095); 3-isopropylmalate/(R)-2-methylmalate dehydratase small subunit: leuD (PAU_01094). Then: (2R,3S)-3-Isopropylmalate <=> 2-Isopropylmaleate + H2O (R04001, EC 4.2.1.33). Catalysed by 3-isopropylmalate/(R)-2-methylmalate dehydratase large subunit: leuC; 3-isopropylmalate/(R)-2-methylmalate dehydratase small subunit: leuD.
3. (2R,3S)-3-Isopropylmalate => 4-Methyl-2-oxopentanoate. (2R,3S)-3-Isopropylmalate + NAD+ <=> (2S)-2-Isopropyl-3-oxosuccinate + NADH + H+ (R04426, EC 1.1.1.85). Catalysed by 3-isopropylmalate dehydrogenase: leuB (PAU_01096). Then: 4-Methyl-2-oxopentanoate + CO2 <=> (2S)-2-Isopropyl-3-oxosuccinate (R01652). Non-enzymatic.

Reaction sequence 5 (genes listed for only part of it):
1. Pyruvate => (R)-2-Methylmalate. Reaction R07399. No gene is listed for this step.
2. (R)-2-Methylmalate => 2-Methylmaleate. (R)-2-Methylmalate <=> 2-Methylmaleate + H2O (R03896, EC 4.2.1.35). Catalysed by 3-isopropylmalate/(R)-2-methylmalate dehydratase large subunit: leuC; 3-isopropylmalate/(R)-2-methylmalate dehydratase small subunit: leuD.
3. 2-Methylmaleate => D-erythro-3-Methylmalate. 2-Methylmaleate + H2O <=> D-erythro-3-Methylmalate (R03898, EC 4.2.1.35). Catalysed by 3-isopropylmalate/(R)-2-methylmalate dehydratase large subunit: leuC; 3-isopropylmalate/(R)-2-methylmalate dehydratase small subunit: leuD.
4. D-erythro-3-Methylmalate => 2-Oxobutanoate. 2-Oxobutanoate + CO2 + NADH + H+ <=> D-erythro-3-Methylmalate + NAD+ (R00994, EC 1.1.1.85). Catalysed by 3-isopropylmalate dehydrogenase: leuB.

Further reactions:
  L-Aspartate => 4-Phospho-L-aspartate. ATP + L-Aspartate <=> ADP + 4-Phospho-L-aspartate (R00480, EC 2.7.2.4). Catalysed by aspartate kinase: lysC (PAU_03933).
  4-Phospho-L-aspartate => L-Aspartate 4-semialdehyde. L-Aspartate 4-semialdehyde + Orthophosphate + NADP+ <=> 4-Phospho-L-aspartate + NADPH + H+ (R02291, EC 1.2.1.11). Catalysed by aspartate-semialdehyde dehydrogenase: asd (PAU_00005).
  2-Oxoglutarate <=> L-Glutamate. L-Alanine + 2-Oxoglutarate <=> Pyruvate + L-Glutamate (R00258, EC 2.6.1.2). Catalysed by alanine-synthesizing transaminase: yfbQ (PAU_01517).
  Links 2-Oxoglutarate + L-Phenylalanine and L-Glutamate + Phenylpyruvate. L-Phenylalanine + 2-Oxoglutarate <=> Phenylpyruvate + L-Glutamate (R00694, EC 2.6.1.1). Catalysed by aspartate aminotransferase: aspC (PAU_02766).
  Links 2-Oxoglutarate + L-Tyrosine and L-Glutamate + 3-(4-Hydroxyphenyl)pyruvate. L-Tyrosine + 2-Oxoglutarate <=> 3-(4-Hydroxyphenyl)pyruvate + L-Glutamate (R00734, EC 2.6.1.1). Catalysed by aspartate aminotransferase: aspC.
  2-Oxoglutarate => Succinyl-CoA. 2-Oxoglutarate + CoA + NAD+ <=> Succinyl-CoA + CO2 + NADH + H+ (R08549, EC 1.2.1.105). Catalysed by 2-oxoglutarate dehydrogenase E1 component: sucA (PAU_02974); dihydrolipoyl dehydrogenase: lpdA (PAU_01140); 2-oxoglutarate dehydrogenase E2 component (dihydrolipoamide succinyltransferase): sucB (PAU_02973).
  2-Oxoadipate => Glutaryl-CoA. 2-Oxoadipate + CoA + NAD+ <=> Glutaryl-CoA + CO2 + NADH + H+ (R01933, EC 1.2.1.-). Catalysed by dihydrolipoyl dehydrogenase: lpdA; 2-oxoglutarate dehydrogenase E2 component (dihydrolipoamide succinyltransferase): sucB.
  Pyruvate => Acetyl-CoA. Pyruvate + CoA + NAD+ <=> Acetyl-CoA + CO2 + NADH + H+ (R00209, EC 1.2.1.104). Catalysed by pyruvate dehydrogenase E1 component: aceE (PAU_01138); dihydrolipoyl dehydrogenase: lpdA; pyruvate dehydrogenase E2 component (dihydrolipoyllysine-residue acetyltransferase): aceF (PAU_01139).
  3-Methyl-2-oxobutanoic acid => 2-Methylpropanoyl-CoA. 3-Methyl-2-oxobutanoic acid + CoA + NAD+ <=> 2-Methylpropanoyl-CoA + CO2 + NADH + H+ (R01210, EC 1.2.1.25). Catalysed by dihydrolipoyl dehydrogenase: lpdA; 2-oxoisovalerate dehydrogenase E1 component: PAU_02673.
  2-Oxobutanoate <=> (S)-2-Aminobutanoate. (S)-2-Aminobutanoate + 2-Oxoglutarate <=> 2-Oxobutanoate + L-Glutamate (R10991, EC 2.6.1.42). Catalysed by branched-chain amino acid aminotransferase: ilvE.
  (S)-3-Methyl-2-oxopentanoic acid => (S)-2-Methylbutanoyl-CoA. (S)-3-Methyl-2-oxopentanoic acid + CoA + NAD+ <=> (S)-2-Methylbutanoyl-CoA + CO2 + NADH + H+ (R03171, EC 1.2.1.25). Catalysed by dihydrolipoyl dehydrogenase: lpdA; 2-oxoisovalerate dehydrogenase E1 component: PAU_02673.
  Oxaloacetate <=> L-Aspartate. L-Aspartate + 2-Oxoglutarate <=> Oxaloacetate + L-Glutamate (R00355, EC 2.6.1.1). Catalysed by aspartate aminotransferase: aspC.
  alpha-Isopropylmalate => (2R,3S)-3-Isopropylmalate. (2R,3S)-3-Isopropylmalate <=> alpha-Isopropylmalate (R10170, EC 4.2.1.33). Catalysed by 3-isopropylmalate/(R)-2-methylmalate dehydratase large subunit: leuC; 3-isopropylmalate/(R)-2-methylmalate dehydratase small subunit: leuD.
  (2R,3S)-3-Isopropylmalate => 4-Methyl-2-oxopentanoate. (2R,3S)-3-Isopropylmalate + NAD+ <=> 4-Methyl-2-oxopentanoate + CO2 + NADH + H+ (R10052, EC 1.1.1.85). Catalysed by 3-isopropylmalate dehydrogenase: leuB.
  4-Methyl-2-oxopentanoate <=> L-Leucine. L-Leucine + 2-Oxoglutarate <=> 4-Methyl-2-oxopentanoate + L-Glutamate (R01090, EC 2.6.1.42). Catalysed by branched-chain amino acid aminotransferase: ilvE.
  4-Methyl-2-oxopentanoate => 3-Methylbutanoyl-CoA. 4-Methyl-2-oxopentanoate + CoA + NAD+ <=> 3-Methylbutanoyl-CoA + CO2 + NADH + H+ (R01651, EC 1.2.1.25). Catalysed by dihydrolipoyl dehydrogenase: lpdA; 2-oxoisovalerate dehydrogenase E1 component: PAU_02673.
  2-(2'-Methylthio)ethylmalic acid <=> 3-(2'-Methylthio)ethylmalic acid (R08620, EC 4.2.1.170). Catalysed by 3-isopropylmalate/(R)-2-methylmalate dehydratase large subunit: leuC.
  Links 2-Oxo-5-methylthiopentanoic acid and Homomethionine. 2-Oxo-5-methylthiopentanoic acid + L-Amino acid <=> Homomethionine + 2-Oxo acid (R08622, EC 2.6.1.-). Catalysed by branched-chain amino acid aminotransferase: ilvE.
  2-(3'-Methylthio)propylmalic acid <=> 3-(3'-Methylthio)propylmalic acid (R08624, EC 4.2.1.170). Catalysed by 3-isopropylmalate/(R)-2-methylmalate dehydratase large subunit: leuC.
  Links 2-Oxo-6-methylthiohexanoic acid and Dihomomethionine. 2-Oxo-6-methylthiohexanoic acid + L-Amino acid <=> Dihomomethionine + 2-Oxo acid (R08626, EC 2.6.1.-). Catalysed by branched-chain amino acid aminotransferase: ilvE.
  2-(4'-Methylthio)butylmalic acid <=> 3-(4'-Methylthio)butylmalic acid (R08628, EC 4.2.1.170). Catalysed by 3-isopropylmalate/(R)-2-methylmalate dehydratase large subunit: leuC.
  2-(5'-Methylthio)pentylmalic acid <=> 3-(5'-Methylthio)pentylmalic acid (R08634, EC 4.2.1.170). Catalysed by 3-isopropylmalate/(R)-2-methylmalate dehydratase large subunit: leuC.
  2-(6'-Methylthio)hexylmalic acid <=> 3-(6'-Methylthio)hexylmalic acid (R08641, EC 4.2.1.170). Catalysed by 3-isopropylmalate/(R)-2-methylmalate dehydratase large subunit: leuC.
  2-(7'-Methylthio)heptylmalic acid <=> 3-(7'-Methylthio)heptylmalic acid (R08645, EC 4.2.1.170). Catalysed by 3-isopropylmalate/(R)-2-methylmalate dehydratase large subunit: leuC.

This pathway is 2-Oxocarboxylic acid metabolism - Photorhabdus asymbiotica.
KEGG pathway pay01210
Class: Pathway map

2-Oxocarboxylic acids, also called 2-oxo acids and alpha-keto acids, are the most elementary set of metabolites that includes pyruvate (2-oxopropanoate), 2-oxobutanoate, oxaloacetate (2-oxosuccinate) and 2-oxoglutarate. This diagram illustrates the architecture of chain extension and modification reaction modules for 2-oxocarboxylic acids. The chain extension module RM001 is a tricarboxylic pathway where acetyl-CoA derived carbon is used to extend the chain length by one. The chain modification modules RM002 (including RM032) and RM033, together with a reductive amination step (RC00006 or RC00036), generate basic and branched-chain amino acids, respectively. The modification module RM030 is used in the biosynthesis of glucosinolates, a class of plant secondary metabolites, for conversion to oxime followed by addition of thio-glucose moiety. Furthermore, the chain extension from 2-oxoadipate to 2-oxosuberate is followed by coenzyme B biosynthesis in methonogenic archaea.

Modules complete in this genome:
  Valine/isoleucine biosynthesis, pyruvate => valine / 2-oxobutanoate => isoleucine (M00019)
  Ornithine biosynthesis, glutamate => ornithine (M00028)
  Citrate cycle, first carbon oxidation, oxaloacetate => 2-oxoglutarate (M00010)
  Citrate cycle, second carbon oxidation, 2-oxoglutarate => oxaloacetate (M00011)
  Leucine biosynthesis, 2-oxoisovalerate => 2-oxoisocaproate (M00432)
  Pyruvate oxidation, pyruvate => acetyl-CoA (M00307)
